One subsystem of Gut microbiome atlas model msp_1628, a genome-scale metabolic model of Lachnoclostridium sp. An118 (metagenomic species pangenome msp_1628): 5 reactions.
The model file names no subsystems; reactions are grouped by the subsystem or pathway that their identifiers have in BiGG, VMH, KEGG or MetaCyc, so a group may be only a fragment of its pathway.

1. Glycerone-phosphate phospho-lyase, EC 4.2.3.3
   Glycerone-phosphate => Phosphate + H+ + 2-Oxopropanal  (cytosol)

2. Acetyl-CoA:formate C-acetyltransferase, EC 2.3.1.54
   CoA + 2-Oxobutyrate => Formate + Propionyl-CoA  (cytosol)

3. acetyl-CoA:phosphate acetyltransferase, EC 2.3.1.8
   Phosphate + H+ + Propionyl-CoA <=> CoA + Propionyl phosphate  (cytosol)

4. ATP:acetate phosphotransferase, EC 2.7.2.1, 2.7.2.15
   ADP + Propionyl phosphate => ATP + H+ + Propionate  (cytosol)

5. Acetyl-CoA:propanoate CoA-transferase, EC 2.8.3.1
   Propionate + Lactoyl-CoA <=> Propionyl-CoA + L-Lactate  (cytosol)

Subsystem: Propanoate metabolism